One subsystem of AGORA2 Streptococcus pneumoniae GA43380, a genome-scale metabolic model of Streptococcus pneumoniae GA43380, version 2.01: 53 reactions and 24 genes.

- AMP + ATP ⇌ 2 ADP in the cytosol. Adenylate Kinase (EC 2.7.4.3), encoded by 760819.3.233_17.peg.
- AMP + triphosphate(5-) ⇌ ADP + Diphosphate in the cytosol. adenylate kinase (Inorganic triphosphate) (EC 2.7.4.3), encoded by SPAR78_RS04670.
- AMP + GTP ⇌ ADP + GDP in the cytosol. Adentylate Kinase (GTP) (EC 2.7.4.10, 2.7.4.4), encoded by 760819.3.233_17.peg.
- ATP → 3,5-cyclic AMP(1-) + Diphosphate in the cytosol. Adenylate Cyclase (EC 4.6.1.1), encoded by SPAR78_RS08540 or SPAR78_RS08540.
- ADPribose + H2O → AMP + 2 H+ + alpha-D-Ribose 5-phosphate in the cytosol. ADPribose Diphosphatase (EC 3.6.1.13), encoded by SPAR78_RS08185.
- H2O + adenosine 3,5-bismonophosphate(4-) → AMP + phosphate in the cytosol. 3, 5-Bisphosphate Nucleotidase (EC 3.1.3.7, 3.1.3.97), no gene assigned.
- ATP + Cytidine → ADP + CMP + H+ in the cytosol. ATPcytidine 5-Phosphotransferase (EC 2.7.1.213, 2.7.1.48), encoded by SPAR78_RS09145.
- Cytidine + GTP → CMP + GDP + H+ in the cytosol. cytidine kinase (GTP) (EC 2.7.1.213, 2.7.1.48), encoded by SPAR78_RS09145.
- ATP + CMP ⇌ ADP + CDP in the cytosol. Cytidylate Kinase (CMP) (EC 2.7.4.14, 2.7.4.25), encoded by SPAR78_RS10610.
- AMP + CTP ⇌ ADP + CDP in the cytosol. adenylate kinase (CTP), encoded by 760819.3.233_17.peg.
- ATP + CDP ⇌ ADP + CTP in the cytosol. Nucleoside-Diphosphate Kinase (ATP:CDP) (EC 2.7.4.6), encoded by SPAR78_RS12325.
- CTP + Reduced thioredoxin → dCTP + H2O + Oxidized thioredoxin in the cytosol. ribonucleoside-triphosphate reductase (CTP) (EC 1.17.4.2), encoded by SPAR78_RS04540.
- AMP + dCTP ⇌ ADP + dCDP in the cytosol. adenylate kinase (dCTP), encoded by 760819.3.233_17.peg.
- ATP + dCMP ⇌ ADP + dCDP in the cytosol. Cytidylate Kinase (dCMP) (EC 2.7.4.13, 2.7.4.14, 2.7.4.25), encoded by SPAR78_RS10610.
- ATP + dCDP ⇌ ADP + dCTP in the cytosol. Nucleoside-Diphosphate Kinase (ATP:dCDP) (EC 2.7.4.6), encoded by SPAR78_RS12325.
- CDP + Reduced thioredoxin → dCDP + H2O + Oxidized thioredoxin in the cytosol. Ribonucleoside-Diphosphate Reductase (CDP) (EC 1.17.4.1), encoded by SPAR78_RS09015 and SPAR78_RS09020 and SPAR78_RS04410.
- ATP + dGMP ⇌ ADP + dGDP in the cytosol. Deoxyguanylate Kinase (dGMP:ATP) (EC 2.7.4.12, 2.7.4.13, 2.7.4.8), encoded by SPAR78_RS11265.
- AMP + dGTP ⇌ ADP + dGDP in the cytosol. adenylate kinase (dGTP), encoded by 760819.3.233_17.peg.
- ATP + dGDP ⇌ ADP + dGTP in the cytosol. Nucleoside-Diphosphate Kinase (ATP:dGDP) (EC 2.7.4.6), encoded by SPAR78_RS12325.
- ATP + Deoxyuridine → ADP + dUMP + H+ in the cytosol. Deoxyuridine Kinase (ATP:Deoxyuridine) (EC 2.7.1.145, 2.7.1.21), encoded by SPAR78_RS08915.
- dUMP + 5,10-Methylenetetrahydrofolate → 7,8-Dihydrofolate + dTMP in the cytosol. Thymidylate Synthase (EC 2.1.1.45), encoded by 760819.3.652_20.peg.
- ATP + dTMP → ADP + dTDP in the cytosol. DTMP Kinase (EC 2.7.4.12, 2.7.4.13, 2.7.4.9), encoded by SPAR78_RS07915.
- AMP + dTTP ⇌ ADP + dTDP in the cytosol. adenylate kinase (dTTP), encoded by 760819.3.233_17.peg.
- ATP + dTDP ⇌ ADP + dTTP in the cytosol. Nucleoside-Diphosphate Kinase (ATP:dTDP) (EC 2.7.4.6), encoded by SPAR78_RS12325.
- Deoxyuridine + phosphate ⇌ 2-Deoxy-D-ribose 1-phosphate + uracil in the cytosol. Deoxyuridine Phosphorylase (EC 2.4.2.1, 2.4.2.2, 2.4.2.3, 2.4.2.4), encoded by (SPAR78_RS07280 or SPAR78_RS07255) or SPAR78_RS07310.
- ATP + GDP ⇌ ADP + GTP in the cytosol. Nucleoside-Diphosphate Kinase (ATP:GDP) (EC 2.7.4.6), encoded by SPAR78_RS12325.
- ATP + UDP ⇌ ADP + UTP in the cytosol. Nucleoside-Diphosphate Kinase (ATP:UDP) (EC 2.7.4.6), encoded by 760819.3.1877_16.peg.
- ATP + Ammonium + UTP → ADP + CTP + 2 H+ + phosphate in the cytosol. CTP Synthase (NH3) (EC 6.3.4.2), encoded by SPAR78_RS05810.
- Cytidine + UTP → CMP + H+ + UDP in the cytosol. UTPcytidine 5-phosphotransferase (EC 2.7.1.48), encoded by SPAR78_RS09145.
- Reduced thioredoxin + UTP → dUTP + H2O + Oxidized thioredoxin in the cytosol. ribonucleoside-triphosphate reductase (UTP) (EC 1.17.4.2), encoded by SPAR78_RS04540.
- AMP + dUTP ⇌ ADP + dUDP in the cytosol. adenylate kinase (dUTP), encoded by 760819.3.233_17.peg.
- ATP + dUDP ⇌ ADP + dUTP in the cytosol. Nucleoside-Diphosphate Kinase (ATP:dUDP) (EC 2.7.4.6), encoded by SPAR78_RS12325.
- AMP + UTP ⇌ ADP + UDP in the cytosol. Uridine triphosphate:AMP phosphotransferase (EC 2.7.4.10), encoded by 760819.3.233_17.peg.
- Adenosine + phosphate ⇌ Adenine + alpha-D-Ribose 1-phosphate in the cytosol. Purine-Nucleoside Phosphorylase (Adenosine) (EC 2.4.2.1), encoded by SPAR78_RS07255 or SPAR78_RS07280.
- phosphate + xanthosine ⇌ alpha-D-Ribose 1-phosphate + Xanthine in the cytosol. Purine-Nucleoside Phosphorylase (Xanthosine) (EC 2.4.2.-, 2.4.2.1), encoded by SPAR78_RS07280 or SPAR78_RS07255.
- ADP + Reduced thioredoxin → dADP + H2O + Oxidized thioredoxin in the cytosol. Ribonucleoside-Diphosphate Reductase (ADP) (EC 1.17.4.1), encoded by SPAR78_RS04410 and SPAR78_RS09020 and SPAR78_RS09015.
- AMP + dATP ⇌ ADP + dADP in the cytosol. adenylate kinase (dATP), encoded by 760819.3.233_17.peg.
- dATP + GMP ⇌ dADP + GDP in the cytosol. guanylate kinase (GMPdATP) (EC 2.7.4.8), encoded by SPAR78_RS11265.
- ATP + dADP ⇌ ADP + dATP in the cytosol. Nucleoside-Diphosphate Kinase (ATP:dADP) (EC 2.7.4.6), encoded by SPAR78_RS12325.
- ATP + dAMP(2-) ⇌ ADP + dADP in the cytosol. ATP:AMP Phosphotransferase Ec:2.7.4.11, encoded by SPAR78_RS04670.
- GDP + Reduced thioredoxin → dGDP + H2O + Oxidized thioredoxin in the cytosol. Ribonucleoside-Diphosphate Reductase (GDP) (EC 1.17.4.1), encoded by SPAR78_RS09015 and SPAR78_RS09020 and SPAR78_RS04410.
- Reduced thioredoxin + UDP → dUDP + H2O + Oxidized thioredoxin in the cytosol. Ribonucleoside-Diphosphate Reductase (UDP) (EC 1.17.4.1), encoded by SPAR78_RS04410 and SPAR78_RS09020 and SPAR78_RS09015.
- ATP + Reduced thioredoxin → dATP + H2O + Oxidized thioredoxin in the cytosol. ribonucleoside-triphosphate reductase (ATP) (EC 1.17.4.2), encoded by SPAR78_RS04540.
- GTP + Reduced thioredoxin → dGTP + H2O + Oxidized thioredoxin in the cytosol. ribonucleoside-triphosphate reductase (GTP) (EC 1.17.4.2), encoded by SPAR78_RS04540.
- ATP + Thymidine → ADP + dTMP + H+ in the cytosol. Thymidine Kinase (ATP:Thymidine) (EC 2.7.1.145, 2.7.1.21), encoded by SPAR78_RS08915.
- ATP + UMP ⇌ ADP + UDP in the cytosol. UMP Kinase (EC 2.7.4.14, 2.7.4.22, 2.7.4.4), no gene assigned.
- L-aspartate + GTP + IMP → N6-(1,2-Dicarboxyethyl)-AMP + GDP + 2 H+ + phosphate in the cytosol. Adenylosuccinate Synthase (EC 6.3.4.4), encoded by 760819.3.11.peg.
- Cytidine + ITP(3-) → CMP + H+ + IDP(3-) in the cytosol. ITPcytidine 5-phosphotransferase (EC 2.7.4.14), encoded by SPAR78_RS10610.
- ATP + IDP(3-) ⇌ ADP + ITP(3-) in the cytosol. Nucleoside-Diphosphate Kinase (ATP:IDP) (EC 2.7.4.6), encoded by SPAR78_RS12325.
- ATP + GMP ⇌ ADP + GDP in the cytosol. Guanylate Kinase (GMP:ATP) (EC 2.7.4.8), encoded by SPAR78_RS11265.
- GMP + 2 H+ + NADPH → IMP + NADP+ + Ammonium in the cytosol. GMP Reductase (EC 1.7.1.7), encoded by 760819.3.1236.peg.
- H2O + IMP + NAD+ → H+ + NADH + Xanthosine 5-phosphate in the cytosol. IMP Dehydrogenase (EC 1.1.1.205), encoded by 760819.3.1388_21.peg.
- ATP + L-glutamine + H2O + Xanthosine 5-phosphate → AMP + L-glutamate + GMP + 2 H+ + Diphosphate in the cytosol. GMP Synthase (EC 6.3.5.2), encoded by 760819.3.2155_17.peg.

Genes: 760819.3.233_17.peg, SPAR78_RS04670, SPAR78_RS08540, SPAR78_RS08185, 760819.3.11.peg, SPAR78_RS05810, SPAR78_RS09145, SPAR78_RS10610, SPAR78_RS11265, SPAR78_RS07915, SPAR78_RS08915, SPAR78_RS07280, SPAR78_RS07255, SPAR78_RS07310, 760819.3.1236.peg, 760819.3.2155_17.peg, 760819.3.1388_21.peg, SPAR78_RS12325, 760819.3.1877_16.peg, SPAR78_RS04410, SPAR78_RS09020, SPAR78_RS09015, SPAR78_RS04540, 760819.3.652_20.peg

Subsystem: Nucleotide interconversion